One subsystem of Path2Models BMID000000141831, a genome-scale metabolic model of Saccharophagus degradans (strain 2-40 / ATCC 43961 / DSM 17024): 19 reactions and 36 genes.
The model assigns no subsystems; reactions are grouped by the KEGG pathway of their KEGG reaction, so a group may be only a fragment of its pathway. Arrows are two-way because the pipeline did not curate directions.

reaction | equation | compartment | EC | gene rule | PMID
D-fructose-1,6-bisphosphate D-glyceraldehyde-3-phosphate-lyase (glycerone-phosphate-forming) | D-fructofuranose 1,6-bisphosphate(4-) <-> D-glyceraldehyde 3-phosphate + glycerone phosphate | intracellular | 4.1.2.13 | fbaA or fbaA or MetaCyc_GI2M_1295_MONOMER or MetaCyc_GI2M_3329_MONOMER | -
D-glyceraldehyde-3-phosphate:NAD+ oxidoreductase (phosphorylating) | H(+) + NADH(2-) + 3-phosphonato-D-glyceroyl phosphate(4-) <-> D-glyceraldehyde 3-phosphate + NAD(+) + phosphate | intracellular | 1.2.1.12, 1.2.1.13, 1.2.1.59 | gap or MetaCyc_GI2M_1400_MONOMER | -
D-glyceraldehyde-3-phosphate aldose-ketose-isomerase | glycerone phosphate <-> D-glyceraldehyde 3-phosphate | intracellular | 5.3.1.1 | tpiA or tpiA or tpiA or MetaCyc_GI2M_664_MONOMER or MetaCyc_GI2M_2729_MONOMER or MetaCyc_GI2M_697_MONOMER or MetaCyc_GI2M_2764_MONOMER or MetaCyc_GI2M_3327_MONOMER | -
Sedoheptulose-7-phosphate:D-glyceraldehyde-3-phosphate glycolaldehyde transferase | sedoheptulose 7-phosphate(2-) + D-glyceraldehyde 3-phosphate <-> D-xylulose 5-phosphate(2-) + D-ribose 5-phosphate | intracellular | 2.2.1.1 | tkt or MetaCyc_GI2M_443_MONOMER or MetaCyc_GI2M_476_MONOMER | -
D-ribose-5-phosphate aldose-ketose-isomerase | D-ribulose 5-phosphate(2-) <-> D-ribose 5-phosphate | intracellular | 5.3.1.20, 5.3.1.6 | SDE_RS03285 or rpiA or MetaCyc_GI2M_3437_MONOMER | -
D-Ribulose-5-phosphate 3-epimerase | D-xylulose 5-phosphate(2-) <-> D-ribulose 5-phosphate(2-) | intracellular | 5.1.3.1 | rpe or MetaCyc_GI2M_717_MONOMER or MetaCyc_GI2M_751_MONOMER | -
D-Fructose 6-phosphate:D-glyceraldehyde-3-phosphate glycolaldehyde transferase | D-xylulose 5-phosphate(2-) + D-erythrose 4-phosphate(2-) <-> D-glyceraldehyde 3-phosphate + beta-D-fructofuranose 6-phosphate(2-) | intracellular | 2.2.1.1 | tkt or MetaCyc_GI2M_443_MONOMER or MetaCyc_GI2M_476_MONOMER | -
D-glyceraldehyde-3-phosphate:NADP+ oxidoreductase (phosphorylating) | H(+) + 3-phosphonato-D-glyceroyl phosphate(4-) + NADPH <-> NADP(+) + D-glyceraldehyde 3-phosphate + phosphate | intracellular | 1.2.1.13, 1.2.1.59 | gap | -
(S)-Malate:NADP+ oxidoreductase(oxaloacetate-decarboxylating) | CO(2) + pyruvate + NADPH <-> NADP(+) + (S)-malate | intracellular | 1.1.1.38, 1.1.1.39, 1.1.1.40, 4.1.1.3 | SDE_RS03530 or MetaCyc_GI2M_665_MONOMER | -
(S)-malate:NAD+ oxidoreductase | H(+) + NADH(2-) + oxaloacetate <-> NAD(+) + (S)-malate | intracellular | 1.1.1.299, 1.1.1.37, 1.1.1.38 | SDE_RS08685 or MetaCyc_GI2M_1687_MONOMER | -
(S)-malate:NAD+ oxidoreductase (decarboxylating) | NAD(+) + (S)-malate <-> NADH(2-) + CO(2) + pyruvate | intracellular | 1.1.1.38, 1.1.1.39, 1.1.1.40, 4.1.1.3 | SDE_RS03530 or MetaCyc_GI2M_665_MONOMER | -
ATP:oxaloacetate carboxy-lyase (transphosphorylating;phosphoenolpyruvate-forming) | CO(2) + ADP + phosphoenolpyruvate <-> ATP + oxaloacetate | intracellular | 4.1.1.49 | pckA or ppc or MetaCyc_GI2M_1003_MONOMER | -
L-Aspartate:2-oxoglutarate aminotransferase | oxaloacetate + L-glutamate <-> 2-oxoglutarate + L-aspartate(1-) | intracellular | 2.6.1.1 | SDE_RS06470 or MetaCyc_GI2M_1250_MONOMER | -
L-Alanine:2-oxoglutarate aminotransferase | pyruvate + L-glutamate <-> 2-oxoglutarate + L-alanine zwitterion | intracellular | 2.6.1.2 | SDE_RS06105 | -
phosphate:oxaloacetate carboxy-lyase (adding phosphate;phosphoenolpyruvate-forming) | H(+) + oxaloacetate + phosphate <-> CO(2) + H2O + phosphoenolpyruvate | intracellular | 4.1.1.31 | ppc or pckA | -
(S)-malate:NADP+ oxidoreductase | H(+) + oxaloacetate + NADPH <-> NADP(+) + (S)-malate | intracellular | 1.1.1.299, 1.1.1.82 | SDE_RS08685 | -
D-Fructose-1,6-bisphosphate 1-phosphohydrolase | H2O + D-fructofuranose 1,6-bisphosphate(4-) <-> beta-D-fructofuranose 6-phosphate(2-) + phosphate | intracellular | 3.1.3.11 | SDE_RS06700 or SDE_RS17160 or SDE_RS04940 or MetaCyc_GI2M_1296_MONOMER | -
Sedoheptulose 1,7-bisphosphate D-glyceraldehyde-3-phosphate-lyase | D-erythrose 4-phosphate(2-) + glycerone phosphate <-> sedoheptulose 1,7-bisphosphate(4-) | intracellular | 4.1.2.-, 4.1.2.13 | fbaA or fbaA | -
ATP:3-phospho-D-glycerate 1-phosphotransferase | 3-phosphonato-D-glyceroyl phosphate(4-) + ADP <-> 3-phospho-D-glycerate + ATP | intracellular | 2.7.2.3 | SDE_RS02580 or MetaCyc_GI2M_477_MONOMER | -

Genes: fbaA, MetaCyc_GI2M_1295_MONOMER, MetaCyc_GI2M_3329_MONOMER, gap, MetaCyc_GI2M_1400_MONOMER, tpiA, MetaCyc_GI2M_664_MONOMER, MetaCyc_GI2M_2729_MONOMER, MetaCyc_GI2M_697_MONOMER, MetaCyc_GI2M_2764_MONOMER, MetaCyc_GI2M_3327_MONOMER, SDE_RS06700, SDE_RS17160, SDE_RS04940, MetaCyc_GI2M_1296_MONOMER, SDE_RS02580, MetaCyc_GI2M_477_MONOMER, pckA, ppc, MetaCyc_GI2M_1003_MONOMER, SDE_RS08685, MetaCyc_GI2M_1687_MONOMER, tkt, MetaCyc_GI2M_443_MONOMER, MetaCyc_GI2M_476_MONOMER, SDE_RS03285, rpiA, MetaCyc_GI2M_3437_MONOMER, rpe, MetaCyc_GI2M_717_MONOMER, MetaCyc_GI2M_751_MONOMER, SDE_RS06470, MetaCyc_GI2M_1250_MONOMER, SDE_RS06105, SDE_RS03530, MetaCyc_GI2M_665_MONOMER

Subsystem: Carbon fixation in photosynthetic organisms